Path2Models BMID000000141984: Linoleic acid metabolism
Organism: Mycobacterium tuberculosis KZN 4207
2 reactions and 7 genes.
The model assigns no subsystems; reactions are grouped by the KEGG pathway of their KEGG reaction, so a group may be only a fragment of its pathway. Arrows are two-way because the pipeline did not curate directions.

1. Linoleoyl-CoA,hydrogen-donor:oxygen oxidoreductase (MNXR60361_i), EC 1.14.19.-, 1.14.19.3
   2 H2O + gamma-linolenate + an oxidized electron acceptor <=> AH2 + linoleate + dioxygen  (intracellular)
   Genes: TBSG_03300
   KEGG R07063

2. 12(13)-EpOME hydrolase (MNXR60367_i), EC 3.3.2.-
   H2O + (+)-vernolate <=> (9Z)-12,13-dihydroxyoctadeca-9-enoate  (intracellular)
   Genes: MetaCyc_GH4Y_139_MONOMER or MetaCyc_GH4Y_2094_MONOMER or MetaCyc_GH4Y_2911_MONOMER or MetaCyc_GH4Y_3282_MONOMER or MetaCyc_GH4Y_3721_MONOMER or MetaCyc_GH4Y_3779_MONOMER
   KEGG R07121